Path2Models BMID000000141356: Carotenoid biosynthesis
Organism: Zymomonas mobilis subsp. pomaceae (strain ATCC 29192 / JCM 10191 / NBRC 13757 / NCIMB 11200 / NRRL B-4491)
3 reactions and 1 gene.
The model assigns no subsystems; reactions are grouped by the KEGG pathway of their KEGG reaction, so a group may be only a fragment of its pathway. Arrows are two-way because the pipeline did not curate directions.

reaction | equation | compartment | EC | gene rule | PMID
MNXR57020_i: Geranylgeranyl-diphosphate:geranylgeranyl-diphosphate geranylgeranyltransferase | 2 Geranylgeranyl diphosphate <=> diphosphate(3-) + (1R,2R,3R)-prephytoene diphosphate | intracellular | 2.5.1.32, 2.5.1.99 | Zymop_0395 | -
MNXR15602_i: prephytoene diphosphate:geranylgeranyl-diphosphate geranylgeranyltransferase | diphosphate(3-) + 15-cis-phytoene <=> (1R,2R,3R)-prephytoene diphosphate | intracellular | 2.5.1.32 | Zymop_0395 | -
MNXR8603_i: prephytoene diphosphate:geranylgeranyl-diphosphate geranylgeranyltransferase | diphosphate(3-) + all-trans-phytoene <=> (1R,2R,3R)-prephytoene diphosphate | intracellular | 2.5.1.32, 2.5.1.99 | Zymop_0395 | -